Cardiolipin Biosynthesis CL(13:0/a-17:0/i-18:0/25:0) (SMP0196884)

Organism: Homo sapiens
Category: Metabolic

Description:
Cardiolipin (CL) is an important component of the inner mitochondrial membrane where it constitutes about 20% of the total lipid composition. It is essential for the optimal function of numerous enzymes that are involved in mitochondrial energy metabolism (Wikipedia). Cardiolipin biosynthesis occurs mainly in the mitochondria, but there also exists an alternative synthesis route for CDP-diacylglycerol that takes place in the endoplasmic reticulum. This second route may supplement this pathway. All membrane-localized enzymes are coloured dark green in the image. First, dihydroxyacetone phosphate (or glycerone phosphate) from glycolysis is used by the cytosolic enzyme glycerol-3-phosphate dehydrogenase [NAD(+)] to synthesize sn-glycerol 3-phosphate. Second, the mitochondrial outer membrane enzyme glycerol-3-phosphate acyltransferase esterifies an acyl-group to the sn-1 position of sn-glycerol 3-phosphate to form 1-acyl-sn-glycerol 3-phosphate (lysophosphatidic acid or LPA). Third, the enzyme 1-acyl-sn-glycerol-3-phosphate acyltransferase converts LPA into phosphatidic acid (PA or 1,2-diacyl-sn-glycerol 3-phosphate) by esterifying an acyl-group to the sn-2 position of the glycerol backbone. PA is then transferred to the inner mitochondrial membrane to continue cardiolipin synthesis. Fourth, magnesium-dependent phosphatidate cytidylyltransferase catalyzes the conversion of PA into CDP-diacylglycerol. Fifth, CDP-diacylglycerol--glycerol-3-phosphate 3-phosphatidyltransferase synthesizes phosphatidylglycerophosphate (PGP). Sixth, phosphatidylglycerophosphatase and protein-tyrosine phosphatase dephosphorylates PGP to form phosphatidylglycerol (PG). Last, cardiolipin synthase catalyzes the synthesis of cardiolipin by transferring a phosphatidyl group from a second CDP-diacylglycerol to PG. It requires a divalent metal cation cofactor.

References:
PMID 16678169, PMID 21173190, PMID 22409430, PMID 18238778, PMID 24549054, PMID 7772607, PMID 14702039, PMID 17974005